Glyoxylate and dicarboxylate metabolism in Gardnerella vaginalis
Subsystem of 2702.477 (emmamglass/Gardnerella-Interactions), a genome-scale metabolic model of Gardnerella vaginalis. It holds 3 reactions and 1 gene.
The model file names no subsystems; reactions are grouped by the subsystem or pathway that their identifiers have in BiGG, VMH, KEGG or MetaCyc, so a group may be only a fragment of its pathway.
The model names genes by KEGG entries, such as hae:halTADL_3051. These are probably homologs, not this organism's own genes.

1. Formyltetrahydrofolate Hydrolase, EC 3.5.1.10
   H2O + 10-Formyltetrahydrofolate ⇌ Formate + H+ + Tetrahydrofolate  (cytosol)
   Genes: hae:halTADL_3051

2. glycine synthase, EC 1.4.4.2, 1.8.1.4, 2.1.2.10
   NAD + Glycine + Tetrahydrofolate ⇌ NADH + CO2 + NH3 + 5-10-Methylenetetrahydrofolate  (cytosol)

3. Isocitrate Glyoxylate-Lyase (Succinate-Forming), EC 4.1.3.1
   Isocitrate ⇌ Succinate + Glyoxalate  (cytosol)